Pathway: Metabolic pathways - Sorghum bicolor (sorghum) (part 10 of 13)
KEGG pathway sbi01100
Organism: Sorghum bicolor (sorghum) (Eukaryotes > Plants > Monocots > Grass family)
Genes are placed on KEGG's reference pathway by orthology. The organism may not use every step.

Further reactions
* Indole-3-acetaldehyde <=> Indole-3-acetate. Indole-3-acetaldehyde + NAD+ + H2O <=> Indole-3-acetate + NADH + H+ (R02678, EC 1.2.1.3). Catalysed by aldehyde dehydrogenase (NAD+): 110430835, 110434959, 8078880, 8079744, 8079901, 8083334; aldehyde dehydrogenase family 7 member A1: 8080995.
* Indole-3-acetaldehyde <=> Indole-3-acetate. Indole-3-acetaldehyde + Oxygen + H2O <=> Indole-3-acetate + Hydrogen peroxide (R02681, EC 1.2.3.7). Catalysed by indole-3-acetaldehyde oxidase: 8061191, 8084125, 8084128.
* Indolepyruvate <=> Indole-3-acetate. Indolepyruvate + NADPH + H+ + Oxygen <=> Indole-3-acetate + NADP+ + H2O + CO2 (R10181, EC 1.14.13.168). Catalysed by indole-3-pyruvate monooxygenase: 8054652, 8054824, 8054951, 8059733, 8059850, 8064606, 8065984, 8069753, 8071723, 8071724, 8075537, 8079475, 8082782.
* (Indol-3-yl)acetamide <=> Indole-3-acetate. (Indol-3-yl)acetamide + H2O <=> Indole-3-acetate + Ammonia (R03096, EC 3.5.1.4). Catalysed by amidase: 8062792, 8079206, 8080676, 8080677, 8080678, 8083454, 8083455.
* L-Tryptophan <=> Indolepyruvate. L-Tryptophan + Pyruvate <=> Indolepyruvate + L-Alanine (R10180, EC 2.6.1.99). Catalysed by L-tryptophan---pyruvate aminotransferase: 8056556, 8080939, 8080940.
* 3,4-Dihydroxy-L-phenylalanine <=> L-Tyrosine. Oxygen + 2 L-Tyrosine <=> 2 3,4-Dihydroxy-L-phenylalanine (R00031, EC 1.10.3.1). Catalysed by polyphenol oxidase: 8054733, 8056609, 8057594, 8067652, 8071138, 8071139, 8071140, 8079268.
* 3,4-Dihydroxy-L-phenylalanine <=> Dopaquinone. Oxygen + 2 3,4-Dihydroxy-L-phenylalanine <=> 2 Dopaquinone + 2 H2O (R00045, EC 1.10.3.1). Catalysed by polyphenol oxidase: 8054733, 8056609, 8057594, 8067652, 8071138, 8071139, 8071140, 8079268.
* 3-Hydroxyanthranilate <=> Cinnavalininate. 2 3-Hydroxyanthranilate + 4 Oxygen <=> Cinnavalininate + 2 Superoxide + 2 Hydrogen peroxide + 2 H+ (R02670, EC 1.11.1.6). Catalysed by catalase: 110430724, 8068221, 8069231.
* Nicotinate D-ribonucleotide <=> Nicotinate. Nicotinate D-ribonucleotide + Diphosphate + ADP + Orthophosphate <=> Nicotinate + 5-Phospho-alpha-D-ribose 1-diphosphate + ATP + H2O + H+ (R01724, EC 6.3.4.21). Catalysed by nicotinate phosphoribosyltransferase: 8077610, 8080183.
* Nicotinate <=> Nicotinamide. Nicotinamide + H2O <=> Nicotinate + Ammonia (R01268, EC 3.5.1.19). Catalysed by nicotinamidase: 110434627.
* Nicotinate D-ribonucleotide <=> Deamino-NAD+. Deamino-NAD+ + H2O <=> AMP + Nicotinate D-ribonucleotide (R03004, EC 3.6.1.22, 3.6.1.9). Catalysed by ectonucleotide pyrophosphatase/phosphodiesterase family member 1/3: 8084339; NAD+ diphosphatase: 8068429.
* Nicotinate D-ribonucleotide <=> Nicotinate D-ribonucleoside. Nicotinate D-ribonucleotide + H2O <=> Nicotinate D-ribonucleoside + Orthophosphate (R03346, EC 3.1.3.5, 3.1.3.-). Catalysed by 5'/3'-nucleotidase: 8063690, 8069775; pyrimidine and pyridine-specific 5'-nucleotidase: 8063526, 8079688.
* Nicotinate D-ribonucleoside <=> Nicotinate. Nicotinate D-ribonucleoside + H2O <=> Nicotinate + D-Ribose (R10046, EC 3.2.2.3). Catalysed by uridine nucleosidase: 110437049, 8061693, 8072390.
* NAD+ <=> NADP+. ATP + NAD+ <=> ADP + NADP+ (R00104, EC 2.7.1.23). Catalysed by NAD+ kinase: 8055550, 8074091, 8074305, 8077956.
* NAD+ <=> Nicotinamide. NAD+ + Histone N6-acetyl-L-lysine + H2O <=> Nicotinamide + Histone-L-lysine + O-Acetyl-ADP-ribose + H+ (R10633, EC 2.3.1.286). Catalysed by NAD-dependent protein deacetylase/lipoamidase sirtuin 4: 8076304; NAD-dependent protein deacetylase sirtuin 6: 110436344.
* NAD+ <=> Nicotinamide. NAD+ + Protein N6-acetyl-L-lysine + H2O <=> Nicotinamide + Protein lysine + O-Acetyl-ADP-ribose + H+ (R10634, EC 2.3.1.286). Catalysed by NAD-dependent protein deacetylase/lipoamidase sirtuin 4: 8076304; NAD-dependent protein deacetylase sirtuin 6: 110436344.
* dGDP <=> dGTP. dGTP + Pyruvate <=> dGDP + Phosphoenolpyruvate (R01858, EC 2.7.1.40). Catalysed by pyruvate kinase: 110429577, 8054665, 8055615, 8056731, 8060743, 8061808, 8069314, 8071699, 8081258, 8084566, 8085870.
* dGDP <=> dGMP. ATP + dGMP <=> ADP + dGDP (R02090, EC 2.7.4.8). Catalysed by guanylate kinase: 110433418, 110437483.
* dCDP <=> dCMP. ATP + dCMP <=> ADP + dCDP (R01665, EC 2.7.4.14). Catalysed by UMP-CMP kinase: 8055365, 8056954, 8067908, 8082676.
* dCDP <=> dCMP. dCDP + H2O <=> dCMP + Orthophosphate (R01667, EC 3.6.1.12). Catalysed by dCTP diphosphatase: 8054275, 8084526.
* Links Enzyme N6-(lipoyl)lysine + 4-Methyl-2-oxopentanoate and [Dihydrolipoyllysine-residue (2-methylpropanoyl)transferase] S-(3-methylbutanoyl)dihydrolipoyllysine. 4-Methyl-2-oxopentanoate + Enzyme N6-(lipoyl)lysine <=> [Dihydrolipoyllysine-residue (2-methylpropanoyl)transferase] S-(3-methylbutanoyl)dihydrolipoyllysine + CO2 (R01702, EC 1.2.4.4). Catalysed by 2-oxoisovalerate dehydrogenase E1 component subunit alpha: 110429745; 2-oxoisovalerate dehydrogenase E1 component subunit beta: 110432906.
* (22S)-22-Hydroxycampest-4-en-3-one <=> Campest-4-en-3-one. Campest-4-en-3-one + Oxygen + [Reduced NADPH---hemoprotein reductase] <=> (22S)-22-Hydroxycampest-4-en-3-one + [Oxidized NADPH---hemoprotein reductase] + H2O (R07452, EC 1.14.14.178). Catalysed by steroid 22S-hydroxylase: 8056846; steroid 22S-hydroxylase: 8055423, 8058684.
* 22alpha-Hydroxy-5alpha-campestan-3-one <=> 5alpha-Campestan-3-one. 5alpha-Campestan-3-one + Oxygen + [Reduced NADPH---hemoprotein reductase] <=> 22alpha-Hydroxy-5alpha-campestan-3-one + [Oxidized NADPH---hemoprotein reductase] + H2O (R07453, EC 1.14.14.178). Catalysed by steroid 22S-hydroxylase: 8056846; steroid 22S-hydroxylase: 8055423, 8058684.
* 5alpha-Campestan-3-one <=> Campest-4-en-3-one. Campest-4-en-3-one + NADPH + H+ <=> 5alpha-Campestan-3-one + NADP+ (R07429, EC 1.3.1.22). Catalysed by steroid 5-alpha-reductase: 8058917.
* 3-Dehydro-6-deoxoteasterone <=> 6-Deoxoteasterone. 6-Deoxoteasterone <=> 3-Dehydro-6-deoxoteasterone (R07449, EC 1.14.-.-). Catalysed by steroid 3-oxidase: 8055723, 8082830.
* 3-Dehydro-6-deoxoteasterone <=> 6-Deoxoteasterone. 6-Deoxoteasterone + [Reduced NADPH---hemoprotein reductase] + Oxygen <=> 3-Dehydro-6-deoxoteasterone + [Oxidized NADPH---hemoprotein reductase] + 2 H2O (R12965, EC 1.14.19.79). Catalysed by 3beta,22alpha-dihydroxysteroid 3-dehydrogenase: 8085636.
* 1,4-beta-D-Mannan <=> D-Mannose. 1,4-beta-D-Mannan + (n-1) H2O <=> n D-Mannose (R01332, EC 3.2.1.78). Catalysed by mannan endo-1,4-beta-mannosidase: 8060141, 8067622, 8075565, 8078241, 8078923, 8079693, 8084147.
* GDP-mannose <=> GDP-L-gulose (R07672, EC 5.1.3.18). Catalysed by GDP-D-mannose 3', 5'-epimerase: 110435745, 8059467.
* GDP-L-gulose <=> GDP-L-galactose (R07673, EC 5.1.3.-). Catalysed by GDP-D-mannose 3', 5'-epimerase: 110435745, 8059467.
* Ascorbate <=> Dehydroascorbate. Oxygen + 2 Ascorbate <=> 2 Dehydroascorbate + 2 H2O (R00068, EC 1.10.3.3). Catalysed by L-ascorbate oxidase: 8055293, 8064152, 8076742, 8076887.
* Ascorbate <=> Monodehydroascorbate. NAD+ + 2 Ascorbate <=> NADH + 2 Monodehydroascorbate + H+ (R00095, EC 1.6.5.4). Catalysed by monodehydroascorbate reductase (NADH): 110432213, 110436954, 8057994, 8073853.
* Ascorbate <=> Dehydroascorbate. Ascorbate + Hydrogen peroxide <=> Dehydroascorbate + 2 H2O (R00644, EC 1.11.1.11). Catalysed by L-ascorbate peroxidase: 8058035, 8064261, 8067730, 8076303, 8077530, 8080310, 8081349, 8081447.
* Ascorbate <=> Dehydroascorbate. Dehydroascorbate + 2 Glutathione <=> Glutathione disulfide + Ascorbate (R01108, EC 1.8.5.1). Catalysed by glutathione dehydrogenase/transferase: 110431218, 8067348, 8067349.
* Ascorbate <=> Monodehydroascorbate. 2 Ascorbate + Hydrogen peroxide <=> 2 Monodehydroascorbate + 2 H2O (R09540, EC 1.11.1.11). Catalysed by L-ascorbate peroxidase: 8058035, 8064261, 8067730, 8076303, 8077530, 8080310, 8081349, 8081447.
* Formate <=> CO2. Formate + NAD+ <=> H+ + CO2 + NADH (R00519, EC 1.17.1.9). Catalysed by formate dehydrogenase: 8072945, 8073848.
* Oxalate <=> Oxalyl-CoA. ATP + Oxalate + CoA <=> AMP + Diphosphate + Oxalyl-CoA (R01558, EC 6.2.1.8). Catalysed by oxalate---CoA ligase: 8076488.
* 4-Guanidinobutanamide <=> 4-Guanidinobutanoate. 4-Guanidinobutanamide + H2O <=> 4-Guanidinobutanoate + Ammonia (R03180, EC 3.5.1.4). Catalysed by amidase: 8062792, 8079206, 8080676, 8080677, 8080678, 8083454, 8083455.
* Gibberellin A12 <=> Gibberellin A53 (R06329). Catalysed by gibberellin 13-oxidase: 8078565, 8084552.
* Indole <=> L-Tryptophan. L-Serine + Indole <=> L-Tryptophan + H2O (R00674, EC 4.2.1.20). Catalysed by tryptophan synthase alpha chain: 8056620, 8081256; tryptophan synthase beta chain: 8067797; tryptophan synthase beta chain: 8067674.
* Pyridoxal phosphate <=> Pyridoxamine phosphate. Pyridoxamine phosphate + H2O + Oxygen <=> Pyridoxal phosphate + Ammonia + Hydrogen peroxide (R00277, EC 1.4.3.5). Catalysed by pyridoxamine 5'-phosphate oxidase: 8059481.
* Pyridoxamine phosphate <=> Pyridoxamine. ATP + Pyridoxamine <=> ADP + Pyridoxamine phosphate (R02493, EC 2.7.1.35). Catalysed by pyridoxine kinase: 110429921.
* Pyridoxamine phosphate <=> Pyridoxamine. Pyridoxamine + Orthophosphate <=> Pyridoxamine phosphate + H2O (R02494, EC 3.1.3.74). Catalysed by pyridoxal phosphate phosphatase PHOSPHO2: 8082203, 8085542.
* D-Gluconic acid <=> 6-Phospho-D-gluconate. ATP + D-Gluconic acid <=> ADP + 6-Phospho-D-gluconate (R01737, EC 2.7.1.12). Catalysed by gluconokinase: 8069020.
* O-Phospho-L-serine <=> L-Cysteine. O-Phospho-L-serine + Hydrogen sulfide <=> L-Cysteine + Orthophosphate (R07274, EC 2.5.1.47). Catalysed by cysteine synthase: 110429691, 110430994, 110430995, 8056886, 8071318, 8072387, 8077588, 8085539.
* N-Formyl-4-amino-5-aminomethyl-2-methylpyrimidine <=> 4-Amino-5-aminomethyl-2-methylpyrimidine. N-Formyl-4-amino-5-aminomethyl-2-methylpyrimidine + H2O <=> 4-Amino-5-aminomethyl-2-methylpyrimidine + Formate (R11313, EC 3.5.1.-). Catalysed by formylaminopyrimidine deformylase / aminopyrimidine aminohydrolase: 8081081.
* 4-Amino-5-aminomethyl-2-methylpyrimidine <=> 4-Amino-5-hydroxymethyl-2-methylpyrimidine. 4-Amino-5-aminomethyl-2-methylpyrimidine + H2O <=> 4-Amino-5-hydroxymethyl-2-methylpyrimidine + Ammonia (R09993, EC 3.5.99.-). Catalysed by formylaminopyrimidine deformylase / aminopyrimidine aminohydrolase: 8081081; thiamine phosphate phosphatase / amino-HMP aminohydrolase: 8054813.
* Androstenedione <=> 5alpha-Androstane-3,17-dione. 5alpha-Androstane-3,17-dione + NADP+ <=> Androstenedione + NADPH + H+ (R10242, EC 1.3.1.22). Catalysed by 3-oxo-5-alpha-steroid 4-dehydrogenase 3 / polyprenol reductase: 8155280.
* Estrone <=> Estradiol-17beta. Estradiol-17beta + NAD+ <=> Estrone + NADH + H+ (R02352, EC 1.1.1.62). Catalysed by 17beta-estradiol 17-dehydrogenase / very-long-chain 3-oxoacyl-CoA reductase: 8060162, 8060163, 8070611, 8072816, 8072821, 8072824, 8072827, 8080595, 8082647.
* Estriol <=> 16alpha-Hydroxyestrone. Estriol + NAD+ <=> 16alpha-Hydroxyestrone + NADH + H+ (R04681, EC 1.1.1.62). Catalysed by 17beta-estradiol 17-dehydrogenase / very-long-chain 3-oxoacyl-CoA reductase: 8060162, 8060163, 8070611, 8072816, 8072821, 8072824, 8072827, 8080595, 8082647.
* Estriol <=> 16alpha-Hydroxyestrone. Estriol + NADP+ <=> 16alpha-Hydroxyestrone + NADPH + H+ (R04682, EC 1.1.1.62). Catalysed by 17beta-estradiol 17-dehydrogenase / very-long-chain 3-oxoacyl-CoA reductase: 8060162, 8060163, 8070611, 8072816, 8072821, 8072824, 8072827, 8080595, 8082647.
* Estrone <=> Estradiol-17beta. Estradiol-17beta + NADP+ <=> Estrone + NADPH + H+ (R02353, EC 1.1.1.62). Catalysed by 17beta-estradiol 17-dehydrogenase / very-long-chain 3-oxoacyl-CoA reductase: 8060162, 8060163, 8070611, 8072816, 8072821, 8072824, 8072827, 8080595, 8082647.
* Thymidine <=> dTMP. ATP + Thymidine <=> ADP + dTMP (R01567, EC 2.7.1.21). Catalysed by thymidine kinase: 8066225.
* dTMP <=> dTDP. dTDP + H2O <=> dTMP + Orthophosphate (R02092, EC 3.6.1.5). Catalysed by apyrase: 8075671, 8080757; apyrase: 8067142, 8067632, 8071608, 8074461, 8076917, 8083035, 8084559.
* dTDP <=> dTTP. dTTP + H2O <=> dTDP + Orthophosphate (R02095, EC 3.6.1.5). Catalysed by apyrase: 8075671, 8080757; apyrase: 8067142, 8067632, 8071608, 8074461, 8076917, 8083035, 8084559.
* dTTP <=> dTMP. dTTP + H2O <=> dTMP + Diphosphate (R11323, EC 3.6.1.9). Catalysed by ectonucleotide pyrophosphatase/phosphodiesterase family member 1/3: 8084339.
* Thymidine <=> dTMP. dTMP + H2O <=> Thymidine + Orthophosphate (R01569, EC 3.1.3.5, 3.1.3.89). Catalysed by 5'/3'-nucleotidase: 8063690, 8069775; 5'-deoxynucleotidase: 110435096, 8058223.
* 8-Amino-7-oxononanoate <=> 7,8-Diaminononanoate. Spermidine + 8-Amino-7-oxononanoate <=> N-(3-Aminopropyl)-4-aminobutanal + 7,8-Diaminononanoate (R13517, EC 2.6.1.127). Catalysed by bifunctional dethiobiotin synthetase / spermidine---8-amino-7-oxononanoate transaminase: 8081870.
* 7,8-Diaminononanoate <=> 8-Amino-7-(carboxyamino)nonanoate. 7,8-Diaminononanoate + CO2 <=> 8-Amino-7-(carboxyamino)nonanoate (R12933, EC 6.3.3.3). Catalysed by bifunctional dethiobiotin synthetase / spermidine---8-amino-7-oxononanoate transaminase: 8081870.
* Biotin <=> Biotinyl-5'-AMP. ATP + Biotin <=> Diphosphate + Biotinyl-5'-AMP (R01074, EC 6.3.4.10, 6.3.4.11, 6.3.4.15, 6.3.4.9). Catalysed by biotin---protein ligase: 8074691.
* Biotinyl-5'-AMP <=> Holo-[carboxylase]. Biotinyl-5'-AMP + Apo-[carboxylase] <=> AMP + Holo-[carboxylase] (R05145, EC 6.3.4.10, 6.3.4.11, 6.3.4.15, 6.3.4.9). Catalysed by biotin---protein ligase: 8074691.
* Allantoate <=> (S)-Ureidoglycine. Allantoate + H2O <=> (S)-Ureidoglycine + Ammonia + CO2 (R02423, EC 3.5.3.9). Catalysed by allantoate deiminase: 8069395.
* (S)-Ureidoglycine <=> (S)-Ureidoglycolate. (S)-Ureidoglycine + H2O <=> (S)-Ureidoglycolate + Ammonia (R05554, EC 3.5.3.26). Catalysed by (S)-ureidoglycine aminohydrolase: 8077471.
* (S)-Ureidoglycolate <=> Ammonia + Glyoxylate. (S)-Ureidoglycolate + H2O <=> Glyoxylate + 2 Ammonia + CO2 (R00469, EC 3.5.1.116). Catalysed by ureidoglycolate amidohydrolase: 8076633.
* Urea <=> HCO3-. Urea + 2 H2O <=> HCO3- + 2 Ammonia (R13420, EC 3.5.1.5). Catalysed by urease: 8054525.
* HCO3- <=> CO2. HCO3- + H+ <=> CO2 + H2O (R10092, EC 4.2.1.1). Catalysed by carbonic anhydrase: 110432850, 110433917, 8058220; carbonic anhydrase: 8058548, 8058646, 8075274, 8080665, 8080669, 8081044, 8083530, 8083531.
* ADP-glucose <=> D-Glucose 1-phosphate. ADP-glucose + H2O <=> AMP + D-Glucose 1-phosphate (R00951, EC 3.6.1.21). Catalysed by ADP-sugar diphosphatase: 8069051.
* Starch <=> Dextrin. Starch <=> Dextrin + Maltose (R02112, EC 3.2.1.1, 3.2.1.2). Catalysed by alpha-amylase: 110436912, 8056206, 8063704, 8065370, 8069792, 8072062, 8075199, 8078919, 8083215, 8083539; beta-amylase: 110432978, 8058060, 8062554, 8069915, 8070506, 8077549, 8080586, 8084089.
* Maltodextrin <=> Maltose. Maltodextrin + H2O <=> Maltose (R11262, EC 3.2.1.1, 3.2.1.2). Catalysed by alpha-amylase: 110436912, 8056206, 8063704, 8065370, 8069792, 8072062, 8075199, 8078919, 8083215, 8083539; beta-amylase: 110432978, 8058060, 8062554, 8069915, 8070506, 8077549, 8080586, 8084089.
* Maltose <=> D-Glucose. Maltose + H2O <=> 2 D-Glucose (R00028, EC 3.2.1.20). Catalysed by alpha-glucosidase: 8061607.
* Maltose <=> D-Glucose. Amylose + n D-Glucose <=> n Maltose (R05196, EC 2.4.1.25). Catalysed by 4-alpha-glucanotransferase: 8072271, 8079356.
* 6-Pyruvoyltetrahydropterin <=> 6-Lactoyl-5,6,7,8-tetrahydropterin. 6-Lactoyl-5,6,7,8-tetrahydropterin + NADP+ <=> 6-Pyruvoyltetrahydropterin + NADPH + H+ (R04285, EC 1.1.1.184). Catalysed by carbonyl reductase 1: 8056507, 8059399, 8075877.
* 7,8-Dihydrobiopterin <=> Sepiapterin. 7,8-Dihydrobiopterin + NADP+ <=> Sepiapterin + NADPH + H+ (R02975, EC 1.1.1.184). Catalysed by carbonyl reductase 1: 8056507, 8059399, 8075877.
* 4a-Hydroxytetrahydrobiopterin <=> Dihydrobiopterin. 4a-Hydroxytetrahydrobiopterin <=> Dihydrobiopterin + H2O (R04734, EC 4.2.1.96). Catalysed by 4a-hydroxytetrahydrobiopterin dehydratase: 8061818.
* O-Acetyl-L-serine <=> S-Sulfo-L-cysteine. O-Acetyl-L-serine + Thiosulfate <=> S-Sulfo-L-cysteine + Acetate (R03132, EC 2.5.1.144). Catalysed by S-sulfo-L-cysteine synthase (O-acetyl-L-serine-dependent): 8085383.
* Naringenin <=> Naringenin 7-O-beta-D-glucoside. Naringenin 7-O-beta-D-glucoside + H2O <=> Naringenin + beta-D-Glucose (R13081, EC 3.2.1.21). Catalysed by beta-glucosidase: 110430318, 110431790, 110437359, 8057509, 8069922, 8069923, 8072136, 8085936; beta-glucosidase: 110432056, 110433494, 8062935, 8062936, 8064478, 8064479, 8064482, 8064483, 8064485, 8064486, 8064487, 8064488, 8065109, 8073124, 8075927, 8075928.
* Apigenin <=> Luteolin. Apigenin + [Reduced NADPH---hemoprotein reductase] + Oxygen <=> Luteolin + [Oxidized NADPH---hemoprotein reductase] + H2O (R06537, EC 1.14.14.82). Catalysed by flavonoid 3'-monooxygenase: 8056468, 8070594, 8070599, 8072541.
* Apigenin <=> Naringenin. Naringenin + [Reduced NADPH---hemoprotein reductase] + Oxygen <=> Apigenin + [Oxidized NADPH---hemoprotein reductase] + 2 H2O (R12278, EC 1.14.19.76). Catalysed by flavone synthase II: 8056944.
* Tyramine <=> 4-Hydroxyphenylacetaldehyde. Tyramine + H2O + Oxygen <=> 4-Hydroxyphenylacetaldehyde + Ammonia + Hydrogen peroxide (R02382, EC 1.4.3.21). Catalysed by primary-amine oxidase: 8056374, 8063333, 8068603, 8069427, 8073581, 8081828.
* Very-long-chain acyl-CoA <=> Very-long-chain trans-2,3-dehydroacyl-CoA. Very-long-chain acyl-CoA + NADP+ <=> Very-long-chain trans-2,3-dehydroacyl-CoA + NADPH + H+ (R10828, EC 1.3.1.93). Catalysed by very-long-chain enoyl-CoA reductase: 8060800.
* 1,3-Diaminopropane <=> 3-Aminopropanal. 1,3-Diaminopropane + Oxygen + H2O <=> 3-Aminopropanal + Ammonia + Hydrogen peroxide (R03139, EC 1.4.3.21). Catalysed by primary-amine oxidase: 8056374, 8063333, 8068603, 8069427, 8073581, 8081828.
* (S)-4-Hydroxymandelonitrile <=> Hydrogen cyanide. (S)-4-Hydroxymandelonitrile <=> Hydrogen cyanide + 4-Hydroxybenzaldehyde (R02676, EC 4.1.2.11). Catalysed by hydroxymandelonitrile lyase: 110435085, 110435343, 8066733.
* (S)-4-Hydroxymandelonitrile <=> Dhurrin. Dhurrin + H2O <=> (S)-4-Hydroxymandelonitrile + beta-D-Glucose (R10035, EC 3.2.1.21). Catalysed by beta-glucosidase: 110430537, 110432520, 8054201, 8055877, 8057232, 8058170, 8058701, 8058703, 8062700, 8067457, 8072863, 8073570, 8076731, 8078677, 8082425, 8083305; beta-glucosidase: 110430318, 110431790, 110437359, 8057509, 8069922, 8069923, 8072136, 8085936; beta-glucosidase: 110432056, 110433494, 8062935, 8062936, 8064478, 8064479, 8064482, 8064483, 8064485, 8064486, 8064487, 8064488, 8065109, 8073124, 8075927, 8075928.
* Sphinganine <=> Sphinganine 1-phosphate. ATP + Sphinganine <=> ADP + Sphinganine 1-phosphate (R02976, EC 2.7.1.91). Catalysed by sphingosine kinase: 8054712, 8081750.
* Sphinganine 1-phosphate <=> Ethanolamine phosphate. Sphinganine 1-phosphate <=> Ethanolamine phosphate + Hexadecanal (R02464, EC 4.1.2.27). Catalysed by sphinganine-1-phosphate aldolase: 8072381.
* Sphinganine <=> Dihydroceramide. Dihydroceramide + H2O <=> Fatty acid + Sphinganine (R06518, EC 3.5.1.23). Catalysed by dihydroceramidase: 110431852, 8062951; neutral ceramidase: 110433797, 8084853.
* Dihydroceramide <=> Phytoceramide. Dihydroceramide + 2 Ferrocytochrome b5 + Oxygen + 2 H+ <=> Phytoceramide + 2 Ferricytochrome b5 + H2O (R06526, EC 1.14.18.5). Catalysed by sphinganine C4-monooxygenase: 8058601, 8060125, 8062134, 8066433, 8066506, 8066507, 8066509, 8071750, 8079358, 8081286, 8085187.
* Sphinganine <=> Phytosphingosine. Sphinganine + 2 Ferrocytochrome b5 + Oxygen + 2 H+ <=> Phytosphingosine + 2 Ferricytochrome b5 + H2O (R06525, EC 1.14.18.5). Catalysed by sphinganine C4-monooxygenase: 8058601, 8060125, 8062134, 8066433, 8066506, 8066507, 8066509, 8071750, 8079358, 8081286, 8085187.
* Phytosphingosine <=> Phytoceramide. Phytoceramide + H2O <=> Fatty acid + Phytosphingosine (R06528, EC 3.5.1.23). Catalysed by neutral ceramidase: 110433797, 8084853.
* N-Acylsphingosine <=> Ceramide 1-phosphate. ATP + N-Acylsphingosine <=> ADP + Ceramide 1-phosphate (R01495, EC 2.7.1.138). Catalysed by ceramide kinase: 8073961.
* N-Acylsphingosine <=> Sphingosine. Acyl-CoA + Sphingosine <=> CoA + N-Acylsphingosine (R01496, EC 2.3.1.291, 2.3.1.297). Catalysed by very-long-chain ceramide synthase: 8065380, 8070567, 8077702; ceramide synthase: 8078808.
* N-Acylsphingosine <=> Glucosylceramide. Glucosylceramide + H2O <=> D-Glucose + N-Acylsphingosine (R01498, EC 3.2.1.45). Catalysed by non-lysosomal glucosylceramidase: 110437003, 8057162, 8064369, 8155699.
* S-(Hydroxymethyl)glutathione <=> S-Formylglutathione. S-(Hydroxymethyl)glutathione + NAD+ <=> S-Formylglutathione + NADH + H+ (R06983, EC 1.1.1.284). Catalysed by S-(hydroxymethyl)glutathione dehydrogenase / alcohol dehydrogenase: 110432921, 110432922, 8056438, 8057637, 8081917.
* S-Formylglutathione <=> Formate. S-Formylglutathione + H2O <=> Formate + Glutathione (R00527, EC 3.1.2.12). Catalysed by S-formylglutathione hydrolase: 8081319.
* (GlcNAc)2 (Man)5 (Asn)1 <=> (GlcNAc)3 (Man)5 (Asn)1. UDP-N-acetyl-D-glucosamine + G00012 <=> UDP + G00013 (R05983, EC 2.4.1.101). Catalysed by alpha-1,3-mannosyl-glycoprotein beta-1,2-N-acetylglucosaminyltransferase: 8073458.
* D-Galacturonate <=> 1-Phospho-alpha-D-galacturonate. ATP + D-Galacturonate <=> ADP + 1-Phospho-alpha-D-galacturonate (R01980, EC 2.7.1.44). Catalysed by galacturonokinase: 8072310.
* Molybdoenzyme molybdenum cofactor <=> Thio-molybdenum cofactor. Molybdoenzyme molybdenum cofactor + L-Cysteine + Reduced acceptor + H+ <=> Thio-molybdenum cofactor + L-Alanine + H2O + Acceptor (R11583, EC 2.8.1.9). Catalysed by molybdenum cofactor sulfurtransferase: 8061592.
* Dopamine <=> 3,4-Dihydroxyphenylacetaldehyde. Dopamine + H2O + Oxygen <=> 3,4-Dihydroxyphenylacetaldehyde + Ammonia + Hydrogen peroxide (R04300, EC 1.4.3.21). Catalysed by primary-amine oxidase: 8056374, 8063333, 8068603, 8069427, 8073581, 8081828.
* gamma-L-Glutamyl-L-cysteine <=> 5-Oxoproline + L-Cysteine (R02743, EC 4.3.2.9). Catalysed by gamma-glutamylcyclotransferase, plant: 110434709, 8073384.
* 5-Oxoproline <=> L-Glutamate. ATP + 5-Oxoproline + 2 H2O <=> ADP + Orthophosphate + L-Glutamate (R00251, EC 3.5.2.9). Catalysed by 5-oxoprolinase (ATP-hydrolysing): 8062900.
* Propanoate <=> Propanoyl-CoA. ATP + Propanoate + CoA <=> AMP + Diphosphate + Propanoyl-CoA (R00925, EC 6.2.1.1). Catalysed by acetyl-CoA synthetase: 8059611, 8075248.
* D-Tagatose 6-phosphate <=> D-Tagatose 1,6-bisphosphate. D-Tagatose 6-phosphate + ATP <=> D-Tagatose 1,6-bisphosphate + ADP (R03236, EC 2.7.1.11). Catalysed by 6-phosphofructokinase 1: 8057789, 8062161, 8065903, 8068797, 8070625, 8073561, 8075677, 8078732, 8084429.
* D-Tagatose 6-phosphate <=> D-Tagatose 1,6-bisphosphate. CTP + D-Tagatose 6-phosphate <=> CDP + D-Tagatose 1,6-bisphosphate (R03237, EC 2.7.1.11). Catalysed by 6-phosphofructokinase 1: 8057789, 8062161, 8065903, 8068797, 8070625, 8073561, 8075677, 8078732, 8084429.
* D-Tagatose 6-phosphate <=> D-Tagatose 1,6-bisphosphate. UTP + D-Tagatose 6-phosphate <=> UDP + D-Tagatose 1,6-bisphosphate (R03238, EC 2.7.1.11). Catalysed by 6-phosphofructokinase 1: 8057789, 8062161, 8065903, 8068797, 8070625, 8073561, 8075677, 8078732, 8084429.
* D-Tagatose 6-phosphate <=> D-Tagatose 1,6-bisphosphate. ITP + D-Tagatose 6-phosphate <=> IDP + D-Tagatose 1,6-bisphosphate (R03239, EC 2.7.1.11). Catalysed by 6-phosphofructokinase 1: 8057789, 8062161, 8065903, 8068797, 8070625, 8073561, 8075677, 8078732, 8084429.
* 1D-myo-Inositol 1,4-bisphosphate <=> myo-Inositol 4-phosphate. 1D-myo-Inositol 1,4-bisphosphate + H2O <=> myo-Inositol 4-phosphate + Orthophosphate (R03393, EC 3.1.3.57). Catalysed by 3'(2'), 5'-bisphosphate nucleotidase / inositol polyphosphate 1-phosphatase: 8054114, 8082771.
* myo-Inositol 4-phosphate <=> myo-Inositol. myo-Inositol 4-phosphate + H2O <=> myo-Inositol + Orthophosphate (R01186, EC 3.1.3.25). Catalysed by inositol-phosphate phosphatase / L-galactose 1-phosphate phosphatase: 8063002; inositol-phosphate phosphatase / L-galactose 1-phosphate phosphatase / histidinol-phosphatase: 8085818.
* D-myo-Inositol 1,4,5-trisphosphate <=> 1D-myo-Inositol 1,3,4,5-tetrakisphosphate. 1D-myo-Inositol 1,3,4,5-tetrakisphosphate + H2O <=> D-myo-Inositol 1,4,5-trisphosphate + Orthophosphate (R03434, EC 3.1.3.62). Catalysed by multiple inositol-polyphosphate phosphatase / 2,3-bisphosphoglycerate 3-phosphatase: 8057380.
* 1D-myo-Inositol 1,3,4,5-tetrakisphosphate <=> 1D-myo-Inositol 1,3,4-trisphosphate. ATP + 1D-myo-Inositol 1,3,4-trisphosphate <=> ADP + 1D-myo-Inositol 1,3,4,5-tetrakisphosphate (R03428, EC 2.7.1.159). Catalysed by inositol-1,3,4-trisphosphate 5/6-kinase / inositol-tetrakisphosphate 1-kinase: 8055098, 8055136, 8056852, 8059973, 8084482; inositol-1,3,4-trisphosphate 5/6-kinase: 8054856.
* D-myo-Inositol 1,4,5-trisphosphate <=> 1D-myo-Inositol 1,4,5,6-tetrakisphosphate. ATP + D-myo-Inositol 1,4,5-trisphosphate <=> ADP + 1D-myo-Inositol 1,4,5,6-tetrakisphosphate (R05800, EC 2.7.1.151). Catalysed by inositol-polyphosphate multikinase: 8059604.
* 1D-myo-Inositol 1,4,5,6-tetrakisphosphate <=> 1D-myo-Inositol 1,3,4,5,6-pentakisphosphate. ATP + 1D-myo-Inositol 1,4,5,6-tetrakisphosphate <=> ADP + 1D-myo-Inositol 1,3,4,5,6-pentakisphosphate (R05801, EC 2.7.1.151). Catalysed by inositol-polyphosphate multikinase: 8059604.
* 1D-myo-Inositol 3-phosphate <=> myo-Inositol. ATP + myo-Inositol <=> ADP + 1D-myo-Inositol 3-phosphate (R07279, EC 2.7.1.64). Catalysed by 1D-myo-inositol 3-kinase: 110434988.
* Agmatine <=> N-Carbamoylputrescine. Agmatine + H2O <=> N-Carbamoylputrescine + Ammonia (R01416, EC 3.5.3.12). Catalysed by agmatine deiminase: 8073557.
* N-Carbamoylputrescine <=> Putrescine. N-Carbamoylputrescine + H2O <=> Putrescine + CO2 + Ammonia (R01152, EC 3.5.1.53). Catalysed by N-carbamoylputrescine amidase: 8059630.
* 4-Aminobutyraldehyde <=> 4-Aminobutanoate. 4-Aminobutyraldehyde + NADP+ + H2O <=> 4-Aminobutanoate + NADPH + H+ (R01986, EC 1.2.1.3). Catalysed by aldehyde dehydrogenase (NAD+): 110430835, 110434959, 8078880, 8079744, 8079901, 8083334; aldehyde dehydrogenase family 7 member A1: 8080995.
* 4-Aminobutyraldehyde <=> 4-Aminobutanoate. 4-Aminobutyraldehyde + NAD+ + H2O <=> 4-Aminobutanoate + NADH + H+ (R02549, EC 1.2.1.3). Catalysed by aldehyde dehydrogenase (NAD+): 110430835, 110434959, 8078880, 8079744, 8079901, 8083334; aldehyde dehydrogenase family 7 member A1: 8080995.
* N-Methylputrescine <=> 1-Methylpyrrolinium. N-Methylputrescine + Oxygen + H+ <=> 1-Methylpyrrolinium + Hydrogen peroxide + Ammonia (R04027, EC 1.4.3.21). Catalysed by primary-amine oxidase: 8056374, 8063333, 8068603, 8069427, 8073581, 8081828.
* Spermidine <=> 1,3-Diaminopropane + 4-Aminobutyraldehyde. Spermidine + Oxygen + H2O <=> 1,3-Diaminopropane + 4-Aminobutyraldehyde + Hydrogen peroxide (R01914, EC 1.5.3.14). Catalysed by polyamine oxidase: 110429801, 8085037.
* Spermidine <=> Putrescine. Spermidine + Oxygen + H2O <=> Putrescine + 3-Aminopropanal + Hydrogen peroxide (R09077, EC 1.5.3.17). Catalysed by polyamine oxidase: 8074727, 8082588, 8082590.
* 3,4-Dihydroxymandelaldehyde <=> 3,4-Dihydroxyphenylethyleneglycol. 3,4-Dihydroxyphenylethyleneglycol + NAD+ <=> 3,4-Dihydroxymandelaldehyde + NADH + H+ (R04880, EC 1.1.1.1). Catalysed by alcohol dehydrogenase: 8061367, 8074802, 8083829; S-(hydroxymethyl)glutathione dehydrogenase / alcohol dehydrogenase: 110432921, 110432922, 8056438, 8057637, 8081917; alcohol dehydrogenase class-P: 110436814, 8064371, 8064373.
* L-Glutamate 5-semialdehyde <=> L-Glutamate. L-Glutamate 5-semialdehyde + NAD+ + H2O <=> L-Glutamate + NADH + H+ (R00245, EC 1.2.1.88). Catalysed by 1-pyrroline-5-carboxylate dehydrogenase: 8068986.
* 3'-Phosphoadenylyl sulfate <=> Adenylyl sulfate. 3'-Phosphoadenylyl sulfate + H2O <=> Adenylyl sulfate + Orthophosphate (R00508, EC 3.1.3.7). Catalysed by 3'(2'), 5'-bisphosphate nucleotidase: 8056411, 8069528, 8155627; 3'(2'), 5'-bisphosphate nucleotidase / inositol polyphosphate 1-phosphatase: 8054114, 8082771.
* alpha-D-Galactose 1-phosphate <=> UDP-alpha-D-galactose. UTP + alpha-D-Galactose 1-phosphate <=> Diphosphate + UDP-alpha-D-galactose (R00502, EC 2.7.7.64). Catalysed by UDP-sugar pyrophosphorylase: 8065566.
* UDP-L-arabinose <=> UDP-L-arabinofuranose (R09009, EC 5.4.99.30). Catalysed by reversibly glycosylated polypeptide / UDP-arabinopyranose mutase: 8062976, 8079021, 8079235, 8082536.
* Arabinan <=> L-Arabinose. Arabinan + H2O <=> Arabinan + L-Arabinose (R01762, EC 3.2.1.55). Catalysed by alpha-L-arabinofuranosidase: 110435748, 8057157, 8070374, 8071430, 8074476, 8083702.
* UDP-D-galacturonate <=> Pectin. n UDP-D-galacturonate <=> n UDP + Pectin (R05191, EC 2.4.1.43). Catalysed by alpha-1,4-galacturonosyltransferase: 8054146, 8055842, 8056062, 8062082, 8062683, 8065523, 8066381, 8066435, 8069868, 8070047, 8071457, 8077021, 8078569, 8079543, 8084555.
* Lactose <=> alpha-D-Glucose + D-Galactose. Lactose + H2O <=> alpha-D-Glucose + D-Galactose (R01678, EC 3.2.1.23). Catalysed by beta-galactosidase: 110433846; beta-galactosidase: 8068989.
* UDP-alpha-D-galactose <=> alpha-D-Galactosyl-(1->3)-1D-myo-inositol. UDP-alpha-D-galactose + myo-Inositol <=> UDP + alpha-D-Galactosyl-(1->3)-1D-myo-inositol (R01192, EC 2.4.1.123). Catalysed by inositol 3-alpha-galactosyltransferase: 8071115, 8081053, 8084956.
* alpha-D-Galactosyl-(1->3)-1D-myo-inositol <=> Raffinose. alpha-D-Galactosyl-(1->3)-1D-myo-inositol + Sucrose <=> myo-Inositol + Raffinose (R02411, EC 2.4.1.82). Catalysed by raffinose synthase: 8055227, 8056555, 8057100, 8072579, 8076166, 8078430.
* Raffinose <=> Sucrose. Raffinose + H2O <=> D-Galactose + Sucrose (R01103, EC 3.2.1.22). Catalysed by alpha-galactosidase: 8057958, 8063464, 8063465, 8063467, 8065820, 8065821, 8074448.
* Raffinose <=> Melibiose. Raffinose + H2O <=> Melibiose + D-Fructose (R02410, EC 3.2.1.26). Catalysed by beta-fructofuranosidase: 110434887, 8058343, 8059936, 8082557, 8082558, 8082559, 8155357, 8155383, 8155667, 8155693.
* Melibiose <=> D-Glucose. Melibiose + H2O <=> D-Galactose + D-Glucose (R01101, EC 3.2.1.22). Catalysed by alpha-galactosidase: 8057958, 8063464, 8063465, 8063467, 8065820, 8065821, 8074448.
* Raffinose <=> Stachyose. alpha-D-Galactosyl-(1->3)-1D-myo-inositol + Raffinose <=> myo-Inositol + Stachyose (R03418, EC 2.4.1.67). Catalysed by stachyose synthetase: 8070214.
